Beta-alanine metabolism in Acinetobacter baumannii IS 251
Subsystem of AGORA2 Acinetobacter baumannii IS 251, a genome-scale metabolic model of Acinetobacter baumannii IS 251, version 2.01. It holds 5 reactions and 10 genes.

reaction | equation | compartment | EC | gene rule | PMID
Aminobutyraldehyde Dehydrogenase | 4-Aminobutanal + Water + Nicotinamide adenine dinucleotide => 4-Aminobutanoate + 2 proton + Nicotinamide adenine dinucleotide - reduced | cytosol | 1.2.1.-, 1.2.1.19, 1.2.1.3 | (ACINIS251_RS22880 or ACINIS251_RS06870 or ACINIS251_RS08820 or ACINIS251_RS08150 or ACINIS251_RS05360 or ACINIS251_RS14365 or ACINIS251_RS14170) or ACINIS251_RS08185 | -
4-Aminobutyraldehyde:nad[c]+ oxidoreductase | 4-Aminobutanal + Water + Nicotinamide adenine dinucleotide phosphate <=> 4-Aminobutanoate + 2 proton + Nicotinamide adenine dinucleotide phosphate - reduced | cytosol | 1.2.1.3 | ACINIS251_RS06870 or ACINIS251_RS22880 or ACINIS251_RS05360 or ACINIS251_RS08150 or ACINIS251_RS08820 or ACINIS251_RS14365 or ACINIS251_RS14170 | -
Aspartate 1-Decarboxylase | L-aspartate + proton => beta-alanine + Carbon dioxide | cytosol | 4.1.1.11, 4.1.1.15 | 903906.3.3393.peg | -
B-alanine-pyruvate aminotransferase | beta-alanine + Pyruvate <=> L-alanine + 3-oxopropanoate | cytosol | 2.6.1.18 | ACINIS251_RS20325 | -
Beta-Aminopropion Aldehyde:NAD+ Oxidoreductase | beta-Aminopropion aldehyde + Water + Nicotinamide adenine dinucleotide => beta-alanine + 2 proton + Nicotinamide adenine dinucleotide - reduced | cytosol | - | ACINIS251_RS08820 or ACINIS251_RS08150 or ACINIS251_RS05360 or ACINIS251_RS22880 or ACINIS251_RS06870 or ACINIS251_RS14170 or ACINIS251_RS14365 | -

Genes: ACINIS251_RS22880, ACINIS251_RS06870, ACINIS251_RS08820, ACINIS251_RS08150, ACINIS251_RS05360, ACINIS251_RS14365, ACINIS251_RS14170, ACINIS251_RS08185, ACINIS251_RS20325, 903906.3.3393.peg